One subsystem of blankName (saracardoso/Metabolic_Models), a genome-scale metabolic model of Homo sapiens: 21 reactions and 29 genes.

- ATP + galactose → ADP + alpha-D-galactose-1-phosphate + H+ in the cytosol. MAR04130 (EC 2.7.1.6), encoded by GALK1 or GALK2.
- glucose-1-phosphate + UDP-galactose ⇌ alpha-D-galactose-1-phosphate + UDP-glucose in the cytosol. MAR04131 (EC 2.7.7.12), encoded by GALT.
- alpha-D-galactose-1-phosphate + H+ + UTP → PPi + UDP-galactose in the cytosol. MAR08767 (EC 2.7.7.12), encoded by GALT. Closed in the default model.
- UDP-galactose → UDP-glucose in the cytosol. MAR04128 (EC 5.1.3.2), encoded by GALE. PMID 191453, 845161. Closed in the default model.
- galactose-1-phosphate + UDP-glucose → glucose-1-phosphate + UDP-galactose in the cytosol. MAR04132 (EC 2.7.7.12), encoded by GALT. PMID 10993714. Closed in the default model.
- glucose-1-phosphate + H+ + UTP → PPi + UDP-glucose in the cytosol. MAR03944 (EC 2.7.7.9), encoded by UGP2. PMID 223665, 4433565, 4436332, 6318818, 6320876, 8612650.
- H2O + sucrose → fructose + glucose in the extracellular. MAR04303 (EC 3.2.1.10, 3.2.1.20, 3.2.1.48), encoded by SI or GAA or GANC or MGAM. PMID 12055199.
- 3-keto-beta-D-galactose + glucose → 3-ketolactose + H2O in the extracellular. MAR04832 (EC 3.2.1.23), encoded by LCT and GLB1L and GLB1 and TMPPE. PMID 3109378. Closed in the default model.
- lactose + NAD+ ⇌ 3-ketolactose + H+ + NADH in the extracellular. MAR04831 (EC 1.1.99.13), no gene assigned.
- ATP + galactose → ADP + galactose-1-phosphate + H+ in the cytosol. MAR04414 (EC 2.7.1.6), encoded by GALK1 or GALK2 or FAM227B. PMID 8908517. Closed in the default model.
- H2O + lactose → galactose + glucose in the extracellular. MAR04415 (EC 3.2.1.23, 3.2.1.108), encoded by LCT and GLB1L and GLB1 and TMPPE. PMID 6786877. Closed in the default model.
- galactosylglycerol + H2O → galactose + glycerol in the extracellular. MAR04416 (EC 3.2.1.22, 3.2.1.23), encoded by GLA or GLB1 or RPL36A. PMID 3569296. Closed in the default model.
- glucose + UDP-galactose → H+ + lactose + UDP in the Golgi apparatus. MAR07674 (EC 2.4.1.22), encoded by B4GALT1 or B4GALT2 or LALBA. Closed in the default model.
- ATP + D-tagatose → ADP + D-tagatose-6-phosphate + H+ in the cytosol. MAR08761 (EC 2.7.1.3), encoded by KHK. Closed in the default model.
- D-tagatose-6-phosphate + ITP → H+ + IDP + tagatose-1,6-bisphosphate in the cytosol. MAR04775 (EC 2.7.1.11), encoded by PFKP or PFKL or PFKM. PMID 131802, 1810251. Closed in the default model.
- CDP + H+ + tagatose-1,6-bisphosphate → CTP + D-tagatose-6-phosphate in the cytosol. MAR04774 (EC 2.7.1.11), encoded by PFKP or PFKL or PFKM. PMID 131802, 1810251, 193556, 2987258, 6091737. Closed in the default model.
- D-tagatose-6-phosphate → DHAP + glyceraldehyde in the cytosol. MAR08762 (EC 4.1.2.13), encoded by ALDOC or ALDOB or ALDOA or LOC112694756. Closed in the default model.
- H2O + lactose → galactose + glucose in the lysosome. MAR08764 (EC 3.2.1.108), encoded by LCT. Closed in the default model.
- galactose + H+ + NADPH ⇌ galactitol + NADP+ in the cytosol. MAR08766 (EC 1.1.1.21), encoded by AKR1B1 or AKR1B10.
- ATP + D-tagatose → ADP + H+ + D-Tagatose 1-Phosphate in the cytosol. Ketohexokinase (D-Tagatose) (EC 2.7.1.3), encoded by KHK. PMID 2996495, 6284103, 6298387. Closed in the default model.
- D-Tagatose 1-Phosphate → DHAP + glyceraldehyde in the cytosol. D-Tagatose 1-Phosphate D-Glyceraldehyde-3-Phosphate-Lyase (EC 4.1.2.13), encoded by ALDOB. PMID 2996495, 6284103, 6298387. Closed in the default model.

Genes: UGP2, GALE, GALK1, GALK2, GALT, SI, GAA, GANC, MGAM, FAM227B, LCT, GLB1L, GLB1, TMPPE, GLA, RPL36A, PFKP, PFKL, PFKM, B4GALT1, B4GALT2, LALBA, KHK, ALDOC, ALDOB, ALDOA, LOC112694756, AKR1B1, AKR1B10

Subsystem: Galactose metabolism